Cardiolipin Biosynthesis CL(10:0/i-12:0/a-13:0/14:0) (SMP0180340)

Organism: Homo sapiens
Category: Metabolic

Description
Cardiolipin (CL) is an important component of the inner mitochondrial membrane where it constitutes about 20% of the total lipid composition. It is essential for the optimal function of numerous enzymes that are involved in mitochondrial energy metabolism (Wikipedia). Cardiolipin biosynthesis occurs mainly in the mitochondria, but there also exists an alternative synthesis route for CDP-diacylglycerol that takes place in the endoplasmic reticulum. This second route may supplement this pathway. All membrane-localized enzymes are coloured dark green in the image. First, dihydroxyacetone phosphate (or glycerone phosphate) from glycolysis is used by the cytosolic enzyme glycerol-3-phosphate dehydrogenase [NAD(+)] to synthesize sn-glycerol 3-phosphate. Second, the mitochondrial outer membrane enzyme glycerol-3-phosphate acyltransferase esterifies an acyl-group to the sn-1 position of sn-glycerol 3-phosphate to form 1-acyl-sn-glycerol 3-phosphate (lysophosphatidic acid or LPA). Third, the enzyme 1-acyl-sn-glycerol-3-phosphate acyltransferase converts LPA into phosphatidic acid (PA or 1,2-diacyl-sn-glycerol 3-phosphate) by esterifying an acyl-group to the sn-2 position of the glycerol backbone. PA is then transferred to the inner mitochondrial membrane to continue cardiolipin synthesis. Fourth, magnesium-dependent phosphatidate cytidylyltransferase catalyzes the conversion of PA into CDP-diacylglycerol. Fifth, CDP-diacylglycerol--glycerol-3-phosphate 3-phosphatidyltransferase synthesizes phosphatidylglycerophosphate (PGP). Sixth, phosphatidylglycerophosphatase and protein-tyrosine phosphatase dephosphorylates PGP to form phosphatidylglycerol (PG). Last, cardiolipin synthase catalyzes the synthesis of cardiolipin by transferring a phosphatidyl group from a second CDP-diacylglycerol to PG. It requires a divalent metal cation cofactor.

Proteins
Glycerol-3-phosphate dehydrogenase [NAD(+)], cytoplasmic (GPD1, P21695); 1-Acyl-sn-glycerol-3-phosphate acyltransferase epsilon (AGPAT5, Q9NUQ2); Phosphatidate cytidylyltransferase 2 (CDS2, O95674); CDP-diacylglycerol--glycerol-3-phosphate 3-phosphatidyltransferase, mitochondrial (PGS1, Q32NB8); Phosphatidylglycerophosphatase and protein-tyrosine phosphatase 1 (PTPMT1, Q8WUK0); Cardiolipin synthase (CRLS1, Q9UJA2); Glycerol-3-phosphate acyltransferase

Genes in the diagram
GPAM

Metabolites
Coenzyme A; Cytidine monophosphate; Cytidine triphosphate; Decanoyl-CoA; Dihydroxyacetone phosphate; Glycerol 3-phosphate; Hydrogen Ion; Isododecanoyl-CoA; LysoPA(10:0/0:0); NAD; NADH; PA(10:0/i-12:0); PG(16:0/16:0); Phosphate; Pyrophosphate; Water

Reactions among these elements
1. Dihydroxyacetone phosphate + NADH => Glycerol 3-phosphate + NAD; catalysed by Glycerol-3-phosphate dehydrogenase [NAD(+)], cytoplasmic (GPD1)
2. Decanoyl-CoA + Glycerol 3-phosphate => Coenzyme A + LysoPA(10:0/0:0); catalysed by Glycerol-3-phosphate acyltransferase (GPAM), glycerol-3-phosphate acyltransferase
3. LysoPA(10:0/0:0) + Isododecanoyl-CoA => Coenzyme A + PA(10:0/i-12:0); catalysed by 1-Acyl-sn-glycerol-3-phosphate acyltransferase epsilon

References
PMID 16678169, PMID 21173190, PMID 22409430, PMID 18238778, PMID 16460752, PMID 24549054, PMID 7772607, PMID 14702039, PMID 17974005